Transport, extracellular in an organism or community that the file does not name
Subsystem of NP_bin_45_pep (JianfengLiu1/Biohydrogen_GEMs_iMeta), a genome-scale metabolic model of an organism or community that the file does not name. It holds 15 reactions and 10 genes.
The model file names no subsystems; reactions are grouped by the subsystem or pathway that their identifiers have in BiGG, VMH, KEGG or MetaCyc, so a group may be only a fragment of its pathway.

- Acetaldehyde [extracellular space] <-> Acetaldehyde [cytosol]. Acetaldehyde reversible transport, spontaneous (no gene).
- Benzoate [extracellular space] <-> Benzoate [cytosol]. Benzoate transport (diffusion), spontaneous (no gene).
- CO2 [extracellular space] <-> CO2 [cytosol]. CO2 transporter via diffusion, spontaneous (no gene).
- Glycolate [extracellular space] + H+ [extracellular space] -> Glycolate [cytosol] + H+ [cytosol]. Glycolate transport via proton symport, reversible, encoded by NP_bin_45_GM001046.
- Guanine [extracellular space] + H+ [extracellular space] -> Guanine [cytosol] + H+ [cytosol]. Guanine reversible transport via proton symport, encoded by NP_bin_45_GM000367.
- H2O [extracellular space] <-> H2O [cytosol]. H2O transport via diffusion, spontaneous (no gene).
- H+ [extracellular space] + Hypoxanthine [extracellular space] -> H+ [cytosol] + Hypoxanthine [cytosol]. Hypoxanthine reversible transport via proton symport, encoded by NP_bin_45_GM000367.
- H+ [extracellular space] + Potassium [extracellular space] -> H+ [cytosol] + Potassium [cytosol]. Potassium reversible transport  via proton symport, encoded by NP_bin_45_GM001337 or NP_bin_45_GM001338 or (NP_bin_45_GM001337 and NP_bin_45_GM001338).
- H+ [extracellular space] + L-Lactate [extracellular space] -> H+ [cytosol] + L-Lactate [cytosol]. L lactate reversible transport via proton symport, encoded by NP_bin_45_GM001046 or NP_bin_45_GM001240.
- ATP [cytosol] + H2O [cytosol] + Maltotetraose [extracellular space] -> ADP [cytosol] + H+ [cytosol] + Maltotetraose [cytosol] + Phosphate [cytosol]. Maltotetraose transport via ABC system (EC 3.6.3), encoded by NP_bin_45_GM001180 and NP_bin_45_GM001181.
- Ammonium [extracellular space] <-> Ammonium [cytosol]. Ammonia reversible transport, encoded by NP_bin_45_GM001918.
- Protoheme [extracellular space] <-> Protoheme [cytosol]. Heme transport, encoded by NP_bin_45_GM000401 or NP_bin_45_GM001754.
- Ornithine [cytosol] + Putrescine [extracellular space] <-> Ornithine [extracellular space] + Putrescine [cytosol]. Putrescine/ornithine antiporter, no gene assigned.
Boundary reactions, cytosol, both ways: (R)-Propane-1,2-diol.
Boundary reactions, extracellular space, both ways: Nicotinate.